AAA024D14Balanced (celawson87/reverseEcology): Threonine and Homoserine Biosynthesis|Methionine Biosynthesis
Organism: an organism or community that the file does not name
3 reactions and 2 genes.

reaction | equation | compartment | EC | gene rule | PMID
L-Homoserine:NADP+ oxidoreductase | NADP + L-Homoserine <=> H+ + NADPH + L-Aspartate4-semialdehyde | cytoplasm | 1.1.1.3 | kb|g.236155.CDS.81 | -
L-Homoserine:NAD+ oxidoreductase | NAD + L-Homoserine <=> H+ + NADH + L-Aspartate4-semialdehyde | cytoplasm | 1.1.1.3 | kb|g.236155.CDS.81 | -
ATP:L-homoserine O-phosphotransferase | ATP + L-Homoserine <=> ADP + O-Phospho-L-homoserine | cytoplasm | 2.7.1.39 | kb|g.236155.CDS.83 | -